v1 (niazchebuet/mazie_CH): Reactions with no subsystem
Organism: an organism or community that the file does not name
93 reactions and 70 genes.

reaction | equation | compartment | EC | gene rule | PMID
Phosphoketolase | Orthophosphate + D-Xylulose 5-phosphate ⇌ Acetyl phosphate + H2O + D-Glyceraldehyde 3-phosphate | cytoplasm | 4.1.2.9 | - | -
Dihydroxyacetone synthase | Formaldehyde + D-Xylulose 5-phosphate ⇌ Glycerone; Dihydroxyacetone + D-Glyceraldehyde 3-phosphate | cytoplasm | 2.2.1.3 | - | -
Aminodeoxychorismate synthase | Chorismate + L-Glutamine → 4-Amino-4-deoxychorismate + L-Glutamate | cytoplasm | 6.3.5.8 | 404715 | -
Artificial reaction | 1.033 L-Alanine [cytoplasm] + 0.413 L-Arginine [cytoplasm] + 0.209 L-Asparagine [cytoplasm] + 0.628 L-Aspartate [cytoplasm] + 39.729 ATP [cytoplasm] + 0.079 L-Cysteine [cytoplasm] + 0.3 L-Glutamine [cytoplasm] + 0.899 L-Glutamate [cytoplasm] + 0.862 Glycine [cytoplasm] + 30.489 H2O [cytoplasm] + 0.205 L-Histidine [cytoplasm] + 0.396 L-Isoleucine [cytoplasm] + 0.704 L-Leucine [cytoplasm] + 0.651 L-Lysine [cytoplasm] + 0.105 L-Methionine [cytoplasm] + 0.312 L-Phenylalanine [cytoplasm] + 0.441 L-Proline [cytoplasm] + 0.628 L-Serine [cytoplasm] + 0.503 L-Threonine [cytoplasm] + 0.126 L-Tryptophan [cytoplasm] + 0.205 L-Tyrosine [cytoplasm] + 0.536 L-Valine [cytoplasm] → 39.729 ADP [cytoplasm] + 39.729 Orthophosphate [cytoplasm] + Protein [nucleus] | several | - | - | -
Artificial reaction | 61 ATP [cytoplasm] + 0.351479 Cellwall (1 g dry cellwall) [cytoplasm] + 0.00225686 Deoxyribonucleic acid [cytoplasm] + 61 H2O [cytoplasm] + 0.924944 Artificial metabolite. The metabolites found in the biomass. Measured in grams [cytoplasm] + 0.924944 Artificial metabolite. A group of small molecules found in the biomass [cytoplasm] + 0.24326 Protein [nucleus] + 0.0167785 Ribonucleic acid [cytoplasm] → 61 ADP [cytoplasm] + A. niger biomass [cytoplasm] + 61 Orthophosphate [cytoplasm] | several | - | - | -
Aminoacyl-tRNA synthetase (Glu) | ATP + L-Glutamate + Aminoacyl-tRNA (Glu) → Aminoacyl-tRNA (Glu) loaded + AMP + Pyrophosphate | cytoplasm | - | 200240 | -
Mannitol-1-phosphatase (Mannitol-1-phosphate phosphatase) | H2O + D-Mannitol 1-phosphate → D-Mannitol + Orthophosphate | cytoplasm | 3.1.3.22 | - | -
Artificial reaction | 0.01 D-Arabitol + 0.013 Citrate + 0.3 Erythritol + 7e-05 Fumarate + 0.46 Glycerol + 0.00039 Isocitrate + 0.00065 (S)-Malate + 0.18 D-Mannitol + 0.0017 NAD+ + 0.00018 NADH + 0.00014 NADP+ + 8e-05 NADPH + 0.00091 Succinate + 0.04 alpha,alpha-Trehalose → Artificial metabolite. A group of small molecules found in the biomass | cytoplasm | - | - | -
1,3-beta-Glucan synthase | 2 UDPglucose → 1,3-beta-D-Glucan + 2 UDP | cytoplasm | 2.4.1.34 | 363948 or 289196 or 359223 or 174240 or 348927 | -
Artificial reaction | 2.726 1,3-beta-D-Glucan + 0.389 1,4-alpha-D-Glucan + 1.623 Chitin + 0.043 Galactosaminogalactan + 0.381 Galactoglucomannan + 0.254 Nigeran (alpha-1,3-Glucose-alpha-1,4-Glucose) + 0.337 Pseudonigeran (1,3-alpha-glucan) → Cellwall (1 g dry cellwall) | cytoplasm | - | - | -
Chitin deacetylase | Chitin + H2O → Acetate + Chitosan | cytoplasm | 3.5.1.41 | 296897 or 411216 | -
Lumped reaction for biosynthesis of galactosaminogalactan | 0.065 UDPglucose + 0.754 UDP-galactose (pyranose) + 0.181 UDP-N-acetyl-D-galactosamine → Galactosaminogalactan + UDP | cytoplasm | - | - | -
Lumped reaction for biosynthesis of galactoglucomannan | 87 GDP-mannose + 26 UDPglucose + 87 UDP-galactose (pyranose) → 87 GDP + 200 Galactoglucomannan + 113 UDP | cytoplasm | - | - | -
Mitochondrial enzyme D-lactate ferricytochrome c oxidoreductase | 2 Ferricytochrome c (mitochondrial) + (R)-Lactate (mitochondrial) → 2 Ferrocytochrome c (mitochondrial) + Pyruvate (mitochondrial) + 2 H+ | mitochondria | 1.1.2.4 | 398656 or 37142 | -
Electron-transferring-flavoprotein dehydrogenase | FADH2 (mitochondrial) + Ubiquinone (mitochondrial) → FAD (mitochondrial) + Ubiquinol (mitochondrial) | mitochondria | 1.5.5.1 | 289350 or 293677 or 211261 or 228691 | -
Non enzymatic reaction | Oxaloglutarate → 2-Oxoadipate + CO2 | cytoplasm | - | - | -
Non enzymatic reaction | L-Glutamate 5-semialdehyde (mitochondrial) ⇌ Water (mitochondrial) + (S)-1-Pyrroline-5-carboxylate (mitochondrial) | mitochondria | - | - | -
ADP/ATP translocase | ADP [cytoplasm] + ATP (mitochondrial) [mitochondria] + Water (mitochondrial) [mitochondria] + Proton (energy metabolism) [cytoplasm] + Orthophosphate [cytoplasm] → ADP (mitochondrial) [mitochondria] + ATP [cytoplasm] + H2O [cytoplasm] + Proton (mitochondrial) (energy metabolism) [mitochondria] + Orthophosphate (mitochondrial) [mitochondria] | several | - | 330147 | -
stearoyl-CoA 12-desaturase | Octadecenoyl-[acyl-carrier protein] + NADH + Oxygen → Octadecadienoyl-[acyl-carrier protein] + 2 H2O + NAD+ | cytoplasm | 1.14.19.3 | - | -
stearoyl-CoA 15-desaturase | Octadecadienoyl-[acyl-carrier protein] + NADH + Oxygen → Octadecatrienoic acid-[acyl-carrier protein] + 2 H2O + NAD+ | cytoplasm | - | - | -
1-acylglycerol-3-phosphate acyltransferase | 0.024 Dodecanoyl-[acyl-carrier protein] + 0.013 Tetradecanoyl-[acyl-carrier protein] + 0.012 Tetradecenoyl-[acyl-carrier protein] + 0.002 Pentadecanoic acid-[acyl-carrier protein] + 0.154 Hexadecanoyl-[acyl-carrier protein] + 0.02 Palmitoyl-[acyl-carrier protein] + 0.008 Hexadecadienoyl-[acyl-carrier protein] + 0.002 Heptadecanoic acid-[acyl-carrier protein] + 0.026 Octadecanoyl-[acyl-carrier protein] + 0.374 Octadecenoyl-[acyl-carrier protein] + 0.327 Octadecadienoyl-[acyl-carrier protein] + 0.032 Octadecatrienoic acid-[acyl-carrier protein] + 0.006 Eicosanoyl-[acyl-carrier protein] + Diacylglycerol → Acyl-carrier protein + Triacylglycerol | cytoplasm | 2.3.1.20 | - | -
Artificial reaction | 0.000223 Myristic acid [cytoplasm] + 0.00148 Palmitate [cytoplasm] + 0.000245 Stearate [cytoplasm] + 0.001678 Octadecenoate; Oleic acid [cytoplasm] + 0.001664 Octadecadienoate; Linoleic acid [cytoplasm] + 4.7e-05 Octadecatrienoate; α-linolenic acid [cytoplasm] + 3e-05 Cerebrin 1 (Mixture of C18 and C20 phytosphingosin) [cytoplasm] + 3.1e-05 Cerebrin 2 (Mixture of C18 and C20 sphingosin) [cytoplasm] + 0.001746 Cardiolipin [mitochondria] + 0.001009 Diacylglycerol [cytoplasm] + 0.007859 Digalactosyl-diacylglycerol [cytoplasm] + 0.010038 Ergosterolester [cytoplasm] + 0.034062 Ergosterol [cytoplasm] + 2.5e-05 Galactosylceramide (Mixture between GALCERA and GALCERB) [cytoplasm] + 2.4e-05 Glucocerebroside [cytoplasm] + 2.4e-05 Glucocerebroside 2 [cytoplasm] + 0.008912 Monoacylglycerol [cytoplasm] + 0.012374 Monoglucosyloxyoctadecenoic acid [cytoplasm] + 0.030053 Monogalactosyl-diacylglycerol [cytoplasm] + 0.015312 Phosphatidylcholine [cytoplasm] + 0.034807 Phosphatidylethanolamine [cytoplasm] + 0.000359 Phosphatidylserine [cytoplasm] + 0.010083 Triacylglycerol [cytoplasm] + 5e-06 Trigalactosyldimannosylinositol-P-ceramide [cytoplasm] → Artificial metabolite. The metabolites found in the biomass. Measured in grams [cytoplasm] | several | - | - | -
C170-CoA 9-desaturase | Heptadecanoic acid-[acyl-carrier protein] + NADH + Oxygen → Heptadecenoyl-[acyl-carrier protein] + 2 H2O + NAD+ | cytoplasm | - | 206984 | -
C160-CoA 12-desaturase | Palmitoyl-[acyl-carrier protein] + NADH + Oxygen → Hexadecadienoyl-[acyl-carrier protein] + 2 H2O + NAD+ | cytoplasm | 1.14.19.3 | - | -
Phosphatidylethanolamine N-methyltransferase | Phosphatidylethanolamine used for phosphatidylcholine + S-Adenosyl-L-methionine → Phosphatidyl-N-methylethanolamine + S-Adenosyl-L-homocysteine | cytoplasm | 2.1.1.17 | - | -
Sphingosine hydroxylase/ syringomycin response protein 2 | Sphinganine(C18) + NADPH + Oxygen → Phytosphingosine(C18) + H2O + NADP+ | cytoplasm | - | - | -
Sphingosine hydroxylase/ syringomycin response protein 2 | Sphinganine(C20) + NADPH + Oxygen → Phytosphingosine(C20) + H2O + NADP+ | cytoplasm | - | - | -
Artificial reaction | 0.25 Cerebrin 2 (C18 sphinganine and C18:0 fatty acid) + 0.25 Cerebrin 2 (C18 sphinganine and C18:1 fatty acid) + 0.25 Cerebrin 2 (C20 sphinganine and C18:0 fatty acid) + 0.25 Cerebrin 2 (C20 sphinganine and C18:1 fatty acid) → Cerebrin 2 (Mixture of C18 and C20 sphingosin) | cytoplasm | - | - | -
IPC synthase, mannosyl diphosphorylinositol ceramide synthase | Cerebrin 2 (Mixture of C18 and C20 sphingosin) + 1-Phosphatidyl-D-myo-inositol + Ammonium → H2O + Inositol phosphorylceramide + Cerebrin 1 (C20 phytosphingosin and C18:1 fatty acid) | cytoplasm | 2.-.-.- | - | -
Artificial reaction | 0.25 Cerebrin 1 (C18 phytosphingosin and C18:0 fatty acid) + 0.25 Cerebrin 1 (C18 phytosphingosin and C18:1 fatty acid) + 0.25 Cerebrin 1 (C20 phytosphingosin and C18:0 fatty acid) + 0.25 Cerebrin 1 (C20 phytosphingosin and C18:1 fatty acid) → Cerebrin 1 (Mixture of C18 and C20 phytosphingosin) | cytoplasm | - | - | -
MIPC synthase | GDP-mannose + Inositol phosphorylceramide → GDP + Mannose-inositol-P-ceramide | cytoplasm | - | - | -
MIPC synthase | GDP-mannose + Mannose-inositol-P-ceramide → Di-mannosyl-inositol-P-ceramide + GDP | cytoplasm | - | - | -
2-hydroxyacylsphingosine 1-beta-galactosyltransferase | Cerebrin 2 (C18 sphinganine and C18:0 fatty acid) + UDP-galactose (pyranose) → Galactosylceramide(Comp. A) + UDP | cytoplasm | 2.4.1.45 | - | -
Artifical reaction | 0.5 Galactosylceramide(Comp. A) + 0.5 Galactosylceramide(Comp. B) → Galactosylceramide (Mixture between GALCERA and GALCERB) | cytoplasm | - | - | -
2-hydroxyacylsphingosine 1-beta-galactosyltransferase | Cerebrin 2 (C18 sphinganine and C18:1 fatty acid) + UDP-galactose (pyranose) → Galactosylceramide(Comp. B) + UDP | cytoplasm | 2.4.1.45 | - | -
Cytochrome p450 lanosterol 14A-demethylase (ERG11) | Lanosterol + 3 NADPH + 3 Oxygen → 4,4-Dimethyl-5alpha-cholesta-8,14,24-trien-3beta-ol + Formate + 4 H2O + 3 NADP+ | cytoplasm | - | 303731 or 340000 or 408598 or 197442 | -
C-14 sterol reductase (ERG24) | 4,4-Dimethyl-5alpha-cholesta-8,14,24-trien-3beta-ol + NADPH → 14-Demethyllanosterol + NADP+ | cytoplasm | - | - | -
C-4 sterol methyl oxidase (ERG25) | 14-Demethyllanosterol + 3 NADPH + 3 Oxygen → 4-methylcholesta-8,24-diene-3-ol-4-carboxylate + Intracellular protons + 4 H2O + 3 NADP+ | cytoplasm | 1.14.13.72 | - | -
C-4 sterol decarboxylase (ERG26) | 4-methylcholesta-8,24-diene-3-ol-4-carboxylate + Intracellular protons → 4-methylcholesta-8,24-diene-3-ol + CO2 | cytoplasm | 1.1.1.170 | - | -
C-4 sterol methyl oxidase (ERG25) | 4-methylcholesta-8,24-diene-3-ol + 3 NADPH + 3 Oxygen → 3-dehydro-4-carboxyzymosterol + 2 Intracellular protons + 4 H2O + 3 NADP+ | cytoplasm | - | - | -
C-4 sterol decarboxylase (ERG26) | 3-dehydro-4-carboxyzymosterol + 2 Intracellular protons → CO2 + Zymosterol | cytoplasm | - | - | -
C-5 sterol desaturase (ERG3) | Episterol + 2 Intracellular protons + NADPH + Oxygen → Ergosta-5,7-dienol + 2 H2O + NADP+ | cytoplasm | - | 199893 | -
C-22 sterol desaturase (ERG5) | Ergosta-5,7-dienol + NADPH + Oxygen → Ergosta-5,7,22,24-tetraenol + 2 Intracellular protons + 2 H2O + NADP+ | cytoplasm | - | 216460 or 343066 | -
C-24 sterol reductase (ERG4) | Ergosta-5,7,22,24-tetraenol + NADPH → Ergosterol + NADP+ | cytoplasm | - | - | -
sterol O-acyltransferase | Ergosterol + 1,2-diacyl-sn-glycerol (for Sterolesters) → Ergosterolester + Monoacylglycerol(for Sterolesters) | cytoplasm | 2.3.1.73 | - | -
Acylglycerol lipase | H2O + Monoacylglycerol(for Sterolesters) → 0.074 Palmitate + 0.222 Octadecenoate; Oleic acid + 0.704 Octadecadienoate; Linoleic acid + Glycerol | cytoplasm | 3.1.1.23 | - | -
RNBC_60 | ATP + CoA + Octadecenoate; Oleic acid + H2O ⇌ 2 Orthophosphate + AMP + Octadecenoyl-CoA | cytoplasm | - | 249723 | -
RNBC_135 | NADPH + Oxygen + Octadecanoyl-CoA ⇌ 2 H2O + NADP+ + Octadecenoyl-CoA | cytoplasm | - | 206984 | -
choline sulfotransferase | Choline + 3'-Phosphoadenylyl sulfate ⇌ Choline sulfate + Intracellular protons + Adenosine 3',5'-bisphosphate | cytoplasm | 2.8.2.6 | - | -
RNBC_77 | H2O + Intracellular protons + dCMP ⇌ dUMP + Ammonium | cytoplasm | - | 253779 | -
Glucosamine-6-phosphate deaminase | D-Glucosamine 6-phosphate + Intracellular protons + H2O → beta-D-Fructose 6-phosphate + Ammonium | cytoplasm | 3.5.99.6 | 382066 | -
Formate oxidase | Formate + Oxygen → CO2 + Hydrogen peroxide | cytoplasm | 1.2.1.2 | 380496 | -
C-8 sterol isomerase (ERG1) | Fecosterol ⇌ Episterol | cytoplasm | - | 269264 | -
UDPgalactose:1,2-diacylglycerol 3-beta-D-galactosyltransferase | Diacylglycerol + UDP-galactose (pyranose) ⇌ Monogalactosyl-diacylglycerol + UDP | cytoplasm | 2.4.1.46 | - | -
Galactolipid galactosyltransferase | Monogalactosyl-diacylglycerol + UDP-galactose (pyranose) ⇌ Digalactosyl-diacylglycerol + UDP | cytoplasm | 2.4.1.184 | - | -
Nitrate reductase (niaD) | Nitrate + NADPH → H2O + Nitrite + NADP+ | cytoplasm | 1.7.1.3 | 413243 | -
Decarboxylation of 3-Carboxy-4-methyl-2-oxopentanoate | 3-Carboxy-4-methyl-2-oxopentanoate (mitochondrial) → 4-Methyl-2-oxopentanoate + CO2 | mitochondria | - | 300457 | -
Ribulose reductase (NAD) | NADH + D-Ribulose ⇌ D-Arabitol + NAD+ | cytoplasm | - | - | -
5-aminolevulinic acid synthase | Glycine (mitochondrial) + Succinyl coenzyme A → 5-aminolevulinic acid + CO2 + CoA | mitochondria | - | 177605 | -
acyl-CoA: carboxylate CoA-transferase | Acetate (mitochondrial) + Propanoyl-CoA → Acetyl coenzyme A + Propanoate (mitochondrial) | mitochondria | - | - | -
endo-glucanase | 1,4-beta-D-glucan + Water (extracellular) → D-Glucose (extracellular) | extracellular | 3.2.1.84 | 26198 or 330392 | -
Aminoacyl-tRNA synthetase (Ala) | L-Alanine + ATP + Aminoacyl-tRNA (Ala) → Aminoacyl-tRNA (Ala) loaded + AMP + Pyrophosphate | cytoplasm | - | 409245 | -
Aminoacyl-tRNA synthetase (Ser) | ATP + L-Serine + Aminoacyl-tRNA (Ser) → Aminoacyl-tRNA (Ser) loaded + AMP + Pyrophosphate | cytoplasm | - | 374291 or 370020 | -
Aminoacyl-tRNA synthetase (Trp) | ATP + Aminoacyl-tRNA (Trp) + L-Tryptophan → Aminoacyl-tRNA (Trp) loaded + AMP + Pyrophosphate | cytoplasm | - | 407690 | -
Aminoacyl-tRNA synthetase (Val) | ATP + Aminoacyl-tRNA (Val) + L-Valine → Aminoacyl-tRNA (Val) loaded + AMP + Pyrophosphate | cytoplasm | - | 178118 | -
Aminoacyl-tRNA synthetase (Gly) | ATP + Glycine + Aminoacyl-tRNA (Gly) → Aminoacyl-tRNA (Gly) loaded + AMP + Pyrophosphate | cytoplasm | - | 220830 | -
Aminoacyl-tRNA synthetase (Lys) | ATP + L-Lysine + Aminoacyl-tRNA (Lys) → Aminoacyl-tRNA (Lys) loaded + AMP + Pyrophosphate | cytoplasm | - | 224916 | -
Aminoacyl-tRNA synthetase (Phe) | ATP + L-Phenylalanine + Aminoacyl-tRNA (Phe) → Aminoacyl-tRNA (Phe) loaded + AMP + Pyrophosphate | cytoplasm | - | 398943 or 410977 | -
Aminoacyl-tRNA synthetase (Leu) | ATP + L-Leucine + Aminoacyl-tRNA (Leu) → Aminoacyl-tRNA (Leu) loaded + AMP + Pyrophosphate | cytoplasm | - | 215493 | -
Aminoacyl-tRNA synthetase (Arg) | L-Arginine + ATP + Aminoacyl-tRNA (Arg) → Aminoacyl-tRNA (Arg) loaded + AMP + Pyrophosphate | cytoplasm | - | 250245 | -
Aminoacyl-tRNA synthetase (Ile) | ATP + L-Isoleucine + Aminoacyl-tRNA (Ile) → Aminoacyl-tRNA (Ile) loaded + AMP + Pyrophosphate | cytoplasm | - | 226860 | -
Aminoacyl-tRNA synthetase (Asn) | L-Asparagine + ATP + Aminoacyl-tRNA (Asn) → Aminoacyl-tRNA (Asn) loaded + AMP + Pyrophosphate | cytoplasm | - | 406540 | -
Aminoacyl-tRNA synthetase (Met) | ATP + L-Methionine + Aminoacyl-tRNA (Met) → Aminoacyl-tRNA (Met) loaded + AMP + Pyrophosphate | cytoplasm | - | 196863 | -
Aminoacyl-tRNA synthetase (Gln) | ATP + L-Glutamine + Aminoacyl-tRNA (Gln) → Aminoacyl-tRNA (Gln) loaded + AMP + Pyrophosphate | cytoplasm | - | 21045 | -
Aminoacyl-tRNA synthetase (Tyr) | ATP + Aminoacyl-tRNA (Tyr) + L-Tyrosine → Aminoacyl-tRNA (Tyr) loaded + AMP + Pyrophosphate | cytoplasm | - | 258420 | -
Aminoacyl-tRNA synthetase (Pro) | ATP + L-Proline + Aminoacyl-tRNA (Pro) → Aminoacyl-tRNA (Pro) loaded + AMP + Pyrophosphate | cytoplasm | - | 409933 or 358995 | -
Aminoacyl-tRNA synthetase (Asp) | L-Aspartate + ATP + Aminoacyl-tRNA (Asp) → Aminoacyl-tRNA (Asp) loaded + AMP + Pyrophosphate | cytoplasm | - | 371911 | -
Aminoacyl-tRNA synthetase (His) | ATP + L-Histidine + Aminoacyl-tRNA (His) → Aminoacyl-tRNA (His) loaded + AMP + Pyrophosphate | cytoplasm | - | 371909 | -
Aminoacyl-tRNA synthetase (Cys) | ATP + L-Cysteine + Aminoacyl-tRNA (Cys) → Aminoacyl-tRNA (Cys) loaded + AMP + Pyrophosphate | cytoplasm | - | 221561 | -
Aminoacyl-tRNA synthetase (Thr) | ATP + L-Threonine + Aminoacyl-tRNA (Thr) → Aminoacyl-tRNA (Thr) loaded + AMP + Pyrophosphate | cytoplasm | - | 400006 | -
3 cycles of beta oxidation + isomerization | Octadecenoyl-CoA + 3 CoA + 3 FAD + 3 H2O + 3 NAD+ → 3 Acetyl coenzyme A + Dodec-2-enoyl-CoA + 3 FADH2 + 3 NADH | peroxisome | - | 227512 or 412402 or 229470 or 399528 or 362891 | -
Lumped beta oxidation for unsaturated fatty acid | Hexadecenoyl-CoA + 6 CoA + 7 FAD + 8 H2O + 9 NAD+ → Acetoacetyl coenzyme A + 6 Acetyl coenzyme A + 7 FADH2 + 8 NADH + Oxygen | peroxisome | - | 227512 or 412402 or 229470 or 399528 or 362891 | -
Lumped beta oxidation for unsaturated fatty acid | Tetradecenoyl-CoA + 5 CoA + 6 FAD + 8 H2O + 7 NAD+ → Acetoacetyl coenzyme A + 5 Acetyl coenzyme A + 6 FADH2 + 7 NADH + Oxygen | peroxisome | - | 227512 or 412402 or 229470 or 399528 | -
HTP reductase | 2,5-diamino-6-(1-D-ribosylamino)pyrimidin-4(3H)-one 5'-phosphate + NADPH → 2,5-diamino-6-(5-phosphono)ribitylamino-4(3H)-pyrimidinone + NADP+ | cytoplasm | 1.1.1.302 | 331649 | -
RNBC_13 | Carbamoyl phosphate + L-Ornithine ⇌ Orthophosphate + L-Citrulline | cytoplasm | - | 217293 | -
RNBC_41 | Oxygen + Decanoyl-CoA ⇌ Hydrogen peroxide + Dec-2-enoyl-CoA | peroxisome | - | 399528 | -
RNBC_46 | ATP + CoA + Myristic acid + H2O ⇌ 2 Orthophosphate + AMP + Tetradecanoyl-CoA | cytoplasm | - | 249723 | -
Catalase (catR) | 2 Hydrogen peroxide → 2 H2O + Oxygen | cytoplasm | 1.11.1.6 | 412866 | -
Asparaginase | L-Asparagine (extracellular) + Water (extracellular) → L-Aspartate (extracellular) + Ammonia (extracellular) | extracellular | 3.5.1.1 | 359268 | -
Glucose 6-phosphate 1-dehydrogenase | alpha-D-Glucose 6-phosphate + NADP+ → D-Glucono-1,5-lactone 6-phosphate + NADPH | cytoplasm | 1.1.1.49 | 408801 | -
Isocitrate dehydrogenase (NADP+) | Isocitrate (mitochondrial) + NADP+ (mitochondrial) → 2-Oxoglutarate (mitochondrial) + CO2 + NADPH (mitochondrial) | mitochondria | 1.1.1.42 | 399341 | -
ATP:citrate oxaloacetate-lyase ((pro-3S)-CH2COO- ->acetyl-CoA) (ATP-dephosphorylating) subunit 2 | ATP + Citrate + CoA → Acetyl coenzyme A + ADP + Oxaloacetate + Orthophosphate | cytoplasm | 2.3.3.8 | 203019 or 299800 | -
Homocitrate synthase | Acetyl coenzyme A + 2-Oxoglutarate + H2O → CoA + (R)-2-Hydroxybutane-1,2,4-tricarboxylate | cytoplasm | 2.3.3.14 | 407501 or 407501 | -

Genes: 404715, 363948, 289196, 359223, 174240, 348927, 296897, 411216, 398656, 37142, 330147, 289350, 293677, 211261, 228691, 407501, 206984, 303731, 340000, 408598, 197442, 269264, 199893, 216460, 343066, 413243, 300457, 177605, 26198, 330392, 409245, 374291, 370020, 407690, 178118, 200240, 220830, 224916, 398943, 410977, 215493, 250245, 226860, 406540, 196863, 21045, 258420, 409933, 358995, 371911, 371909, 221561, 400006, 227512, 412402, 229470, 399528, 362891, 331649, 217293, 249723, 253779, 412866, 359268, 380496, 408801, 399341, 382066, 203019, 299800